iLF82_1304 (pascalaldo/bigg_models_data): Glycolysis/Gluconeogenesis
Organism: an organism or community that the file does not name
22 reactions and 32 genes.

- D-Glycerate 2-phosphate <-> Phosphoenolpyruvate + H2O in the cytosol. enolase (EC 4.2.1.11), encoded by LF82_0562.
- Phosphoenolpyruvate + H+ + ADP -> Pyruvate + ATP in the cytosol. pyruvate kinase (EC 2.7.1.40), encoded by LF82_1789 or LF82_1790.
- NAD+ + Pyruvate + CoA -> CO2 + Acetyl-CoA + NADH in the cytosol. pyruvate dehydrogenase (EC 1.2.1, 1.2.1.51, 1.2.4.1), encoded by LF82_0014 and LF82_0015 and LF82_1218.
- H2O + Pyruvate + ATP -> Phosphoenolpyruvate + AMP + Phosphate + 2 H+ in the cytosol. phosphoenolpyruvate synthase (EC 2.7.9.2), encoded by LF82_1709.
- D-Glucose 1-phosphate + H2O -> D-Glucose + Phosphate in the periplasm. Glucose-1-phosphatase (EC 3.1.3.10), encoded by LF82_0053.
- D-Glycerate 2-phosphate <-> 3-Phospho-D-glycerate in the cytosol. phosphoglycerate mutase (EC 5.4.2.1, 5.4.2.11, 5.4.2.12), encoded by LF82_0917 or LF82_3719 or LF82_0916.
- ATP + 3-Phospho-D-glycerate <-> 3-Phospho-D-glyceroyl phosphate + ADP in the cytosol. phosphoglycerate kinase (EC 2.7.2.3), encoded by LF82_1630.
- NAD+ + Phosphate + Glyceraldehyde 3-phosphate <-> 3-Phospho-D-glyceroyl phosphate + H+ + NADH in the cytosol. glyceraldehyde-3-phosphate dehydrogenase (EC 1.2.1.12, 1.2.1.59), encoded by LF82_0801.
- D-Fructose 6-phosphate <-> Glyceraldehyde 3-phosphate + Dihydroxyacetone in the cytosol. fructose 6-phosphate aldolase (EC 4.1.2), encoded by LF82_0752 or LF82_0753.
- D-Fructose 1,6-bisphosphate <-> Glyceraldehyde 3-phosphate + Dihydroxyacetone phosphate in the cytosol. fructose-bisphosphate aldolase (EC 4.1.2.13), encoded by LF82_0624 or LF82_2895 or LF82_0623.
- Dihydroxyacetone phosphate <-> Glyceraldehyde 3-phosphate in the cytosol. triose-phosphate isomerase (EC 5.3.1.1), encoded by LF82_2292.
- H2O + D-Fructose 1,6-bisphosphate -> D-Fructose 6-phosphate + Phosphate in the cytosol. fructose-bisphosphatase (EC 3.1.3.11), encoded by LF82_0874 or LF82_0625 or LF82_795.
- D-Fructose 6-phosphate + ATP -> H+ + ADP + D-Fructose 1,6-bisphosphate in the cytosol. phosphofructokinase (EC 2.7.1.11), encoded by LF82_1619 or LF82_1620.
- D-Glucose 6-phosphate <-> D-Fructose 6-phosphate in the cytosol. glucose-6-phosphate isomerase (EC 5.3.1.9), encoded by LF82_1629.
- D-Glucose 6-phosphate + H2O -> Phosphate + D-Glucose in the cytosol. glucose-6-phosphate phosphatase (EC 3.1.3.58, 3.1.3.9), encoded by LF82_2649.
- D-Glucose + ATP -> H+ + D-Glucose 6-phosphate + ADP in the cytosol. hexokinase (D-glucose:ATP) (EC 2.7.1.1, 2.7.1.2), encoded by LF82_0842.
- Glycogen -> branching glycogen in the cytosol. 1,4-alpha-glucan branching enzyme (glycogen -> bglycogen) (EC 2.4.1.18), encoded by LF82_0837.
- branching glycogen + Phosphate -> D-Glucose 1-phosphate in the cytosol. glycogen phosphorylase (EC 2.4.1.1), encoded by LF82_1263.
- D-Glucose 1-phosphate + H+ + ATP -> Diphosphate + ADPglucose in the cytosol. glucose-1-phosphate adenylyltransferase (EC 2.7.7.27), encoded by LF82_0838.
- ADPglucose -> Glycogen + H+ + ADP in the cytosol. glycogen synthase (ADPGlc) (EC 2.4.1.21), encoded by LF82_0836.
- Glycogen + Phosphate -> D-Glucose 1-phosphate in the cytosol. glycogen phosphorylase, encoded by LF82_1263.
- branching glycogen -> Glycogen in the cytosol. glycogen debranching enzyme (bglycogen -> glycogen) (EC 2.4.1.18), encoded by LF82_0841.

Genes: LF82_0562, LF82_0752, LF82_0753, LF82_0624, LF82_2895, LF82_0623, LF82_0874, LF82_0625, LF82_795, LF82_0053, LF82_2649, LF82_0801, LF82_0837, LF82_1263, LF82_0836, LF82_0841, LF82_0838, LF82_0842, LF82_0014, LF82_0015, LF82_1218, LF82_1619, LF82_1620, LF82_1629, LF82_1630, LF82_0917, LF82_3719, LF82_0916, LF82_1709, LF82_1789, LF82_1790, LF82_2292